Fatty Acid Degradation in Clostridiales bacterium 1 7 47FAA  & VE202-28 (metagenomic species pangenome msp_0772)
Subsystem of Gut microbiome atlas model msp_0772, a genome-scale metabolic model of Clostridiales bacterium 1 7 47FAA  & VE202-28 (metagenomic species pangenome msp_0772). It holds 10 reactions.
The model file names no subsystems; reactions are grouped by the subsystem or pathway that their identifiers have in BiGG, VMH, KEGG or MetaCyc, so a group may be only a fragment of its pathway.

- CoA + Acetoacetyl-CoA => 2 Acetyl-CoA in the cytosol. Acetyl-CoA:acetyl-CoA C-acetyltransferase (EC 2.3.1.16, 2.3.1.9), no gene assigned.
- Crotonyl-CoA + FADH2 => FAD + Butyryl-CoA in the cytosol. Butanoyl-CoA:oxygen 2-oxidoreductase (EC 1.3.3.6, 1.3.99.2, 1.3.99.3, 1.3.99.-), no gene assigned.
- FADH2 + (2E)-Hexadecenoyl-CoA => FAD + Palmitoyl-CoA in the cytosol. Palmitoyl-CoA:oxygen 2-oxidoreductase (EC 1.3.3.6, 1.3.99.3, 1.3.99.13, 1.3.99.-), no gene assigned.
- FADH2 + (2E)-Octenoyl-CoA => FAD + Octanoyl-CoA in the cytosol. Octanoyl-CoA:oxygen 2-oxidoreductase (EC 1.3.3.6, 1.3.99.3, 1.3.99.13, 1.3.99.-), no gene assigned.
- FADH2 + (2E)-Dodecenoyl-CoA => FAD + Lauroyl-CoA in the cytosol. Lauroyl-CoA:(acceptor) 2,3-oxidoreductase (EC 1.3.3.6, 1.3.99.3, 1.3.99.13, 1.3.99.-), no gene assigned.
- FADH2 + (2E)-Tetradecenoyl-CoA => FAD + Myristoyl-CoA in the cytosol. Tetradecanoyl-CoA:(acceptor) 2,3-oxidoreductase (EC 1.3.3.6, 1.3.99.3, 1.3.99.13, 1.3.99.-), no gene assigned.
- FADH2 + (2E)-Hexenoyl-CoA => FAD + Hexanoyl-CoA in the cytosol. Hexanoyl-CoA:(acceptor) 2,3-oxidoreductase (EC 1.3.3.6, 1.3.99.2, 1.3.99.3, 1.3.99.13, 1.3.99.-), no gene assigned.
- FADH2 + (2E)-Decenoyl-CoA => FAD + Decanoyl-CoA in the cytosol. Decanoyl-CoA:(acceptor) 2,3-oxidoreductase (EC 1.3.3.6, 1.3.99.3, 1.3.99.13, 1.3.99.-), no gene assigned.
- NADH + H+ + RCHO => NAD + 1-Alcohol in the cytosol. primary_alcohol:NAD+ oxidoreductase (EC 1.1.1.1, 1.1.1.71), no gene assigned.
- NAD + Reduced rubredoxin <=> NADH + H+ + Oxidized rubredoxin in the cytosol. Rubredoxin:NAD+ oxidoreductase (EC 1.18.1.1, 1.18.1.4), no gene assigned.